Pathway: Sulfur cycle - Calonectris borealis (Cory's shearwater)
KEGG pathway cbor01320
Organism: Calonectris borealis (Cory's shearwater) (Eukaryotes > Animals > Birds > other Neoaves)
Genes are placed on KEGG's reference pathway by orthology. The organism may not use every step.
Only part of this genome's gene assignments is listed here.
Class: Pathway map

[Reactions]
Sulfate => Adenylyl sulfate. ATP + Sulfate <=> Diphosphate + Adenylyl sulfate (R00529, EC 2.7.7.4). Catalysed by 3'-phosphoadenosine 5'-phosphosulfate synthase: PAPSS1 (142082079), PAPSS2 (142084525).
Adenylyl sulfate => 3'-Phosphoadenylyl sulfate. ATP + Adenylyl sulfate <=> ADP + 3'-Phosphoadenylyl sulfate (R00509, EC 2.7.1.25). Catalysed by 3'-phosphoadenosine 5'-phosphosulfate synthase: PAPSS1, PAPSS2.
